Exchange and demand reactions in Lachnoclostridium sp. An118 (metagenomic species pangenome msp_1628)
Subsystem of Gut microbiome atlas model msp_1628, a genome-scale metabolic model of Lachnoclostridium sp. An118 (metagenomic species pangenome msp_1628). It holds 110 reactions.

Boundary reactions, boundary, both ways: Cl-; Cu2+; Mg; Ca2+; H2O; Fe2+; fe3; L-Alanine; L-Arginine; L-Asparagine; L-Aspartate; L-Cysteine; L-Glutamate; L-Glutamine; L-Histidine; L-Isoleucine; L-Leucine; L-Lysine; L-Methionine; L-Phenylalanine; L-Threonine; L-Tryptophan; L-Tyrosine; L-Valine; Glycine; L-Proline; Mn2+; Co2+; Folate; H+; Zn2+; L-Serine.

Boundary reactions, boundary, closed by default: Sulfate; NH3; O2; H2S; BIOT; Cytidine; Cytosine; D-Alanine; Deoxyguanosine; Deoxyuridine; Glycerol; GSH; Guanine; Homocysteine; L-Inositol; Ornithine; PPi; XAN; 5'-Deoxyadenosine; Calomide; Cbl; Citrate; Cys-Gly; Glycolaldehyde; Methanol; N-Acetyl-D-glucosamine; PM; Putrescine; Sorbitol; Spermidine; Thiamin; Adenine; D-Glutamate; Siroheme; Menaquinone 7; 2-Demethylmenaquinone 8; Menaquinone 8; Ubiquinone-8; Arabinan; Amylose; Melitose; H2O2; Sulfite.

Boundary reactions, boundary, leaves the system: Biomass; Ethanol; Formate; L-Lactate; Propionate; CO2; Acetate; Succinate; Acetaldehyde; Acetoacetate; Fumarate; Isovaleric acid.

Boundary reactions, boundary, enters the system: Phosphate; D-Glucose; AMP; Deoxyadenosine; D-Ribose; Heme; HYXN; LACT; L-Arabinose; Maltose; Niacin; Pyridoxal; Riboflavin; Sucrose; Uracil; Uridine; PAN; D-Fructose; D-Mannose; L-Rhamnose; beta D-Galactose; Starch; Melibiose.